One subsystem of C_difficile_630 (cumbof/muODE), a genome-scale metabolic model of an organism or community that the file does not name: 8 reactions and 6 genes.

1. 4-hydroxybutanoyl-CoA hydro-lyase, EC 4.2.1.120
   4-Hydroxybutyryl-CoA -> H2O + 3-Butenoyl-CoA  (cytosol)
   Genes: NC_009089_1_2429

2. acyl-CoA oxidase (octadecanoyl-CoA), peroxisomal, EC 1.3.3.6
   H+ + O2 + strcoa -> H2O2 + (2E)-Octadecenoyl-CoA  (cytosol)
   Genes: NC_009089_1_1080 or NC_009089_1_2202 or NC_009089_1_819

3. acyl-CoA oxidase (hexadecanoyl-CoA), peroxisomal, EC 1.3.3.6
   O2 + Palmitoyl-CoA -> H2O2 + (2E)-Hexadecenoyl-CoA  (cytosol)
   Genes: NC_009089_1_1080 or NC_009089_1_2202 or NC_009089_1_819

4. acyl-CoA oxidase, EC 1.3.3.6
   O2 + Myristoyl-CoA -> H2O2 + (2E)-Tetradecenoyl-CoA  (cytosol)
   Genes: NC_009089_1_1080 or NC_009089_1_2202 or NC_009089_1_819

5. acyl-CoA oxidase (dodecanoyl-CoA), peroxisomal, EC 1.3.3.6
   O2 + Lauroyl-CoA -> H2O2 + (2E)-Dodecenoyl-CoA  (cytosol)
   Genes: NC_009089_1_1080 or NC_009089_1_2202 or NC_009089_1_819

6. acyl-CoA oxidase (decanoyl-CoA), peroxisomal, EC 1.3.3.6
   O2 + Decanoyl-CoA -> H2O2 + (2E)-Decenoyl-CoA  (cytosol)
   Genes: NC_009089_1_1080 or NC_009089_1_2202 or NC_009089_1_819

7. succinate-semialdehyde:NADP+ oxidoreductase (CoA-acylating), EC 1.2.1.76
   H+ + NADPH + Succinyl-CoA <-> NADP + CoA + 4-Oxobutanoate  (cytosol)
   Genes: NC_009089_1_1984 or NC_009089_1_2430

8. 4-hydroxybutanoyl-CoA dehydratase, EC 4.2.1.120
   4-Hydroxybutyryl-CoA -> H2O + Crotonyl-CoA  (cytosol)
   Genes: NC_009089_1_2429

Genes: NC_009089_1_2429, NC_009089_1_1080, NC_009089_1_2202, NC_009089_1_819, NC_009089_1_1984, NC_009089_1_2430

Subsystem: crotonyl-CoA/ethylmalonyl-CoA/hydroxybutyryl-CoA cycle (engineered)